phospholipid biosynthesis CL(16:1(9Z)/18:1(9Z)/16:1(9Z)/18:1(9Z)) (PW001576)

Organism: Escherichia coli K-12 MG1655
Source: ECMDB

Reactions of these enzymes among the pathway's metabolites:
1. Dihydroxyacetone phosphate + Hydrogen Ion + NADPH => NADP + Glycerol 3-phosphate; enzyme: Glycerol-3-phosphate dehydrogenase [NAD(P)+] (gpsA)
2. DG(19:1(9Z)/18:1(9Z)/0:0) + Hydrogen Ion + Cytidine triphosphate => Pyrophosphate + CDP-DG(19:1(9Z)/18:1(9Z)); enzyme: Phosphatidate cytidylyltransferase (cdsA)
3. CDP-DG(19:1(9Z)/18:1(9Z)) + Glycerol 3-phosphate => Hydrogen Ion + Cytidine monophosphate + PGP(18:1(9Z)/18:1(9Z)); enzyme: CDP-diacylglycerol--glycerol-3-phosphate 3-phosphatidyltransferase (pgsA)
4. Water + PGP(16:1(9Z)/16:1(9Z)) => Phosphate + PG(16:1(9Z)/16:1(9Z)); enzyme: Phosphatidylglycerophosphatase A (pgpA), Phosphatidylglycerophosphatase B (pgpB)
5. PS(18:1(9Z)/18:1(9Z)) + Hydrogen Ion => PE(18:1(9Z)/18:1(9Z)) + Carbon dioxide; enzyme: Phosphatidylserine decarboxylase proenzyme (psd)
6. PG(16:1(9Z)/16:1(9Z)) + PE(18:1(9Z)/18:1(9Z)) => Ethanolamine + CL(16:1(9Z)/18:1(9Z)/16:1(9Z)/18:1(9Z)); enzyme: Cardiolipin synthase C (clsC)

Proteins:
1-acyl-sn-glycerol-3-phosphate acyltransferase (plsC, b3018, P26647); Acyl carrier protein (acpP, b1094, P0A6A8); CDP-diacylglycerol--glycerol-3-phosphate 3-phosphatidyltransferase (pgsA, b1912, P0ABF8); CDP-diacylglycerol--serine O-phosphatidyltransferase (pssA, b2585, P23830); Cardiolipin synthase (cls, b1249, P0A6H8); Cardiolipin synthase C (clsC, b1046, P75919); Glycerol-3-phosphate acyltransferase (plsB, b4041, P0A7A7); Glycerol-3-phosphate dehydrogenase [NAD(P)+] (gpsA, b3608, P0A6S7); Phosphatidate cytidylyltransferase (cdsA, b0175, P0ABG1); Phosphatidylglycerophosphatase A (pgpA, b0418, P18200); Phosphatidylglycerophosphatase B (pgpB, b1278, P0A924); Phosphatidylserine decarboxylase proenzyme (psd, b4160, P0A8K1); Putative cardiolipin synthase ybhO (ybhO, b0789, P0AA84)

Metabolites:
CDP-DG(19:1(9Z)/18:1(9Z)); CL(16:1(9Z)/18:1(9Z)/16:1(9Z)/18:1(9Z)); Carbon dioxide; Coenzyme A; Cytidine monophosphate; Cytidine triphosphate; DG(19:1(9Z)/18:1(9Z)/0:0); Dihydroxyacetone phosphate; Ethanolamine; Glycerol; Glycerol 3-phosphate; Hydrogen ion; L-Serine; LPA(18:1(9Z)/0:0); NADP; NADPH; Octadecenoyl-CoA (N-C18:1CoA); PE(18:1(9Z)/18:1(9Z)); PG(16:1(9Z)/16:1(9Z)); PGP(16:1(9Z)/16:1(9Z)); PGP(18:1(9Z)/18:1(9Z)); PS(18:1(9Z)/18:1(9Z)); PS(19:iso/18:1(9Z)); Phosphate; Pyrophosphate; Stearoyl-CoA; Water